Nicotinate and nicotinamide metabolism in an organism or community that the file does not name
Subsystem of BF_SR_Cellulose (itsamit/BovineGut), a genome-scale metabolic model of an organism or community that the file does not name. It holds 33 reactions and 32 genes.
The model file names no subsystems; reactions are grouped by the subsystem or pathway that their identifiers have in BiGG, VMH, KEGG or MetaCyc, so a group may be only a fragment of its pathway.

1. ATP:NAD+ 2'-phosphotransferase, EC 2.7.1.23
   ATP + NAD <=> NADP + ADP + H+  (c0sr)
   Genes: fig|6666666.1104745.peg.518

2. 2,6-dihydroxypseudooxynicotinehydrolase, EC 3.7.1.-, 3.7.1.19
   2,6-Dihydroxypseudooxynicotine + H2O <=> 2,6-Dihydroxypyridine + 4-Methylaminobutyrate + H+  (c0sr)
   Genes: fig|6666666.1104745.peg.1707

3. L-aspartate:oxygen oxidoreductase, EC 1.4.3.16
   O2 + L-Aspartate => Iminoaspartate  (c0sr)

4. glycerone phosphate:iminosuccinate alkyltransferase (cyclizing), EC 2.5.1.72
   2 H2O + Phosphate + H+ + Quinolinate <=> Glycerone-phosphate + Iminoaspartate  (c0sr)

5. NAD+ phosphohydrolase, EC 3.6.1.22, 3.6.1.9
   H2O + NAD => AMP + 2 H+ + Nicotinamide ribonucleotide  (c0sr)

6. Nicotinamide ribonucleotide phosphohydrolase, EC 3.1.3.5
   H2O + Nicotinamide ribonucleotide <=> N-Ribosylnicotinamide + Phosphate  (c0sr)
   Genes: fig|6666666.1104745.peg.1240

7. N-Ribosylnicotinamide:orthophosphate ribosyltransferase, EC 2.4.2.1
   Phosphate + N-Ribosylnicotinamide => H+ + Nicotinamide + Ribose 1-phosphate  (c0sr)
   Genes: fig|6666666.1104745.peg.1167 or fig|6666666.1104745.peg.2953

8. Nicotinamide amidohydrolase, EC 3.5.1.19, 3.5.1.4
   Nicotinamide + H2O => Niacin + NH3  (c0sr)
   Genes: fig|6666666.1104745.peg.2492 or fig|6666666.1104745.peg.2776 or fig|6666666.1104745.peg.328

9. Nicotinate D-ribonucleoside:orthophosphate ribosyltransferase, EC 2.4.2.1
   Phosphate + Nicotinate D-ribonucleoside <=> H+ + Niacin + Ribose 1-phosphate  (c0sr)
   Genes: fig|6666666.1104745.peg.1167

10. Nicotinate D ribonucleotide diphosphate phosphoribosyltransferase, EC 2.4.2.11
   PPi + Nicotinate ribonucleotide <=> PRPP + Niacin  (c0sr)
   Genes: fig|6666666.1104745.peg.1015 or fig|6666666.1104745.peg.2775

11. Nicotinate nucleotide pyrophosphate phosphoribosyltransferase carboxylating, EC 2.4.2.19
   Quinolinate + H+ + PRPP => CO2 + PPi + Nicotinate ribonucleotide  (c0sr)
   Genes: fig|6666666.1104745.peg.2648

12. Nicotinate D-ribonucleotide phosphohydrolase, EC 3.1.3.5
   Nicotinate ribonucleotide + H2O => Nicotinate D-ribonucleoside + Phosphate  (c0sr)
   Genes: fig|6666666.1104745.peg.1240

13. ATP:nicotinamide-nucleotide adenylyltransferase, EC 2.7.7.1, 2.7.7.18
   ATP + Nicotinate ribonucleotide <=> PPi + Deamido-NAD  (c0sr)
   Genes: fig|6666666.1104745.peg.1216 or fig|6666666.1104745.peg.1216

14. Deamido-NAD+:L-glutamine amido-ligase (AMP-forming), EC 6.3.5.1
   Deamido-NAD + H2O + ATP + L-Glutamine => NAD + PPi + AMP + L-Glutamate + 2 H+  (c0sr)
   Genes: fig|6666666.1104745.peg.362

15. deamido NAD plus ammonia ligase AMP forming, EC 6.3.1.5, 6.3.5.1
   ATP + NH3 + Deamido-NAD => NAD + PPi + AMP + 2 H+  (c0sr)
   Genes: fig|6666666.1104745.peg.2774 or fig|6666666.1104745.peg.362

16. ATP:N-ribosylnicotinamide 5'-phosphotransferase, EC 2.7.1.22
   ATP + N-Ribosylnicotinamide <=> ADP + H+ + Nicotinamide ribonucleotide  (c0sr)
   Genes: fig|6666666.1104745.peg.397

17. ATP:nicotinamide-nucleotide adenylyltransferase, EC 2.7.7.1, 2.7.7.18
   ATP + Nicotinamide ribonucleotide <=> NAD + PPi  (c0sr)
   Genes: fig|6666666.1104745.peg.1216

18. ATP:NAD+ 2'-phosphotransferase, EC 2.7.1.23
   ATP + NAD <=> NADP + ADP + H+  (c0bf)
   Genes: fig|6666666.1032887.peg.3366

19. 2,6-dihydroxypseudooxynicotinehydrolase, EC 3.7.1.-, 3.7.1.19
   2,6-Dihydroxypseudooxynicotine + H2O <=> 2,6-Dihydroxypyridine + 4-Methylaminobutyrate + H+  (c0bf)
   Genes: fig|6666666.1032887.peg.2174

20. L aspartate oxygen oxidoreductase, EC 1.4.3.16
   L-Aspartate + O2 => H+ + Iminoaspartate + H2O2  (c0bf)
   Genes: fig|6666666.1032887.peg.3538

21. glycerone phosphate iminosuccinate alkyltransferase cyclizing, EC 2.5.1.72
   Glycerone-phosphate + Iminoaspartate => Quinolinate + 2 H2O + Phosphate  (c0bf)
   Genes: fig|6666666.1032887.peg.3537

22. Nicotinate nucleotide pyrophosphate phosphoribosyltransferase carboxylating, EC 2.4.2.19
   H+ + PRPP + Quinolinate => CO2 + PPi + Nicotinate ribonucleotide  (c0bf)
   Genes: fig|6666666.1032887.peg.3539 or fig|6666666.1032887.peg.1774

23. Nicotinate D-ribonucleotide phosphohydrolase, EC 3.1.3.5
   Nicotinate ribonucleotide + H2O => Nicotinate D-ribonucleoside + Phosphate  (c0bf)
   Genes: fig|6666666.1032887.peg.3433 or fig|6666666.1032887.peg.3974

24. Nicotinate D-ribonucleoside:orthophosphate ribosyltransferase, EC 2.4.2.1
   Phosphate + Nicotinate D-ribonucleoside <=> H+ + Niacin + Ribose 1-phosphate  (c0bf)
   Genes: fig|6666666.1032887.peg.1067 or fig|6666666.1032887.peg.4025

25. Nicotinate D ribonucleotide diphosphate phosphoribosyltransferase, EC 2.4.2.11
   PPi + Nicotinate ribonucleotide <=> PRPP + Niacin  (c0bf)
   Genes: fig|6666666.1032887.peg.435

26. N-Ribosylnicotinamide:orthophosphate ribosyltransferase, EC 2.4.2.1
   Phosphate + N-Ribosylnicotinamide <=> H+ + Nicotinamide + Ribose 1-phosphate  (c0bf)
   Genes: fig|6666666.1032887.peg.1067 or fig|6666666.1032887.peg.4025

27. Nicotinamide amidohydrolase, EC 3.5.1.19, 3.5.1.4
   Nicotinamide + H2O => Niacin + NH3  (c0bf)
   Genes: fig|6666666.1032887.peg.434

28. ATP:nicotinamide-nucleotide adenylyltransferase, EC 2.7.7.1, 2.7.7.18
   ATP + Nicotinate ribonucleotide <=> PPi + Deamido-NAD  (c0bf)
   Genes: fig|6666666.1032887.peg.2305 or fig|6666666.1032887.peg.2305

29. Deamido-NAD+:L-glutamine amido-ligase (AMP-forming), EC 6.3.5.1
   Deamido-NAD + H2O + ATP + L-Glutamine => NAD + PPi + AMP + L-Glutamate + 2 H+  (c0bf)
   Genes: fig|6666666.1032887.peg.792

30. deamido NAD plus ammonia ligase AMP forming, EC 6.3.1.5, 6.3.5.1
   ATP + NH3 + Deamido-NAD => NAD + PPi + AMP + 2 H+  (c0bf)
   Genes: fig|6666666.1032887.peg.792 or fig|6666666.1032887.peg.436

31. Nicotinamide ribonucleotide phosphohydrolase, EC 3.1.3.5
   H2O + Nicotinamide ribonucleotide => N-Ribosylnicotinamide + Phosphate  (c0bf)
   Genes: fig|6666666.1032887.peg.3433 or fig|6666666.1032887.peg.3974

32. ATP:N-ribosylnicotinamide 5'-phosphotransferase, EC 2.7.1.22
   ATP + N-Ribosylnicotinamide <=> ADP + H+ + Nicotinamide ribonucleotide  (c0bf)
   Genes: fig|6666666.1032887.peg.2291 or fig|6666666.1032887.peg.3353

33. ATP:nicotinamide-nucleotide adenylyltransferase, EC 2.7.7.1, 2.7.7.18
   ATP + Nicotinamide ribonucleotide <=> NAD + PPi  (c0bf)
   Genes: fig|6666666.1032887.peg.2291 or fig|6666666.1032887.peg.2305